Glutathione metabolism in Mycobacterium avium subsp avium ATCC 25291
Subsystem of AGORA2 Mycobacterium avium subsp avium ATCC 25291, a genome-scale metabolic model of Mycobacterium avium subsp avium ATCC 25291, version 2.01. It holds 4 reactions and 10 genes.
Reactions are grouped by the subsystem they have in other AGORA2 strains.

reaction | equation | compartment | EC | gene rule | PMID
5GLUP5T1: (5-Glutamyl)-peptide:amino-acid 5-glutamyltransferase | L-3-Cyanoalanine + L-glutamate + H+ <=> gamma-Glutamyl-beta-cyanoalanine + H2O | cytoplasm | 2.3.2.2 | g.2261.peg.4011 or g.2261.peg.4290 or g.2261.peg.4463 | -
5GLUP5T2: (5-Glutamyl)-peptide:amino-acid 5-glutamyltransferase | L-3-Cyanoalanine + L-glutamate + 2 H+ => gamma-Glutamyl-3-aminopropiononitrile + CO2 + H2O | cytoplasm | 2.3.2.2 | g.2261.peg.4011 or g.2261.peg.4290 or g.2261.peg.4463 | -
AMPTASECG: Alanyl Aminopeptidase (Cys-Gly) | L-cysteinylglycine + H2O => L-cysteine + Glycine | cytoplasm | 3.4.11.1, 3.4.11.2, 3.4.11.23, 3.4.13.-, 3.4.13.18 | g.2261.peg.3155 or g.2261.peg.2550 or g.2261.peg.1406 or g.2261.peg.2662 or g.2261.peg.2327 or g.2261.peg.2147 or g.2261.peg.781 | -
GGTA: Gamma-glutamyltransferase | L-cysteinylglycine + L-glutamate => Reduced glutathione + H2O | cytoplasm | 2.3.2.2 | g.2261.peg.4011 or g.2261.peg.4463 or g.2261.peg.4290 | -